Zeatin biosynthesis in Francisella tularensis subsp. tularensis TIGB03
Subsystem of Path2Models BMID000000140913, a genome-scale metabolic model of Francisella tularensis subsp. tularensis TIGB03. It holds 1 reaction and 1 gene.
The model assigns no subsystems; reactions are grouped by the KEGG pathway of their KEGG reaction, so a group may be only a fragment of its pathway. Arrows are two-way because the pipeline did not curate directions.

1. delta2-isopentenyl-diphosphate:tRNA isopentenyltransferase, EC 2.5.1.75, 2.5.1.8
   Dimethylallyl diphosphate + polynucleotide ⇌ diphosphate(3-) + tRNA containing 6-isopentenyladenosine  (intracellular)
   Genes: FTU_0673